# Biosynthesis of cofactors - Acetobacter pasteurianus IFO 3283-22 (part 1 of 2)
KEGG pathway apq01240
Organism: Acetobacter pasteurianus IFO 3283-22 (Prokaryotes > Bacteria > Alphaproteobacteria > Acetobacter)
Projected from a reference pathway through KEGG orthologs, so not all of it need apply to this organism.
Class: Pathway map

[Cobalamin biosynthesis, cobyrinate a,c-diamide => cobalamin (module M00122, complete in this genome)]
(1) Cob(II)yrinate a,c diamide => Adenosyl cobyrinate a,c diamide. 2 ATP + 2 Cob(II)yrinate a,c diamide + [Reduced NADPH---hemoprotein reductase] <=> 2 Triphosphate + 2 Adenosyl cobyrinate a,c diamide + [Oxidized NADPH---hemoprotein reductase] (R12184, EC 2.5.1.17). Catalysed by cob(I)alamin adenosyltransferase: APA22_07140; cob(I)alamin adenosyltransferase: cobOP (APA22_22490).
(2) Adenosyl cobyrinate a,c diamide => Adenosyl cobyrinate hexaamide. Adenosyl cobyrinate a,c diamide + 4 L-Glutamine + 4 ATP + 4 H2O <=> Adenosyl cobyrinate hexaamide + 4 L-Glutamate + 4 Orthophosphate + 4 ADP (R05225, EC 6.3.5.10). Catalysed by adenosylcobyric acid synthase: cobQ (APA22_22480).
(3) Adenosyl cobyrinate hexaamide => Adenosyl cobinamide. ATP + Adenosyl cobyrinate hexaamide + (R)-1-Aminopropan-2-ol <=> ADP + Orthophosphate + Adenosyl cobinamide (R07302, EC 6.3.1.10). Catalysed by cobalamin biosynthesis protein CobC: APA22_22460; adenosylcobinamide-phosphate synthase: cobD_cbiB (APA22_22450).
(4) Adenosyl cobinamide => Adenosyl cobinamide phosphate. Adenosyl cobinamide + ATP <=> Adenosyl cobinamide phosphate + ADP (R05221, EC 2.7.1.156). Catalysed by adenosylcobinamide kinase / adenosylcobinamide-phosphate guanylyltransferase: cobP (APA22_22420). Alternatively: Adenosyl cobinamide + GTP <=> Adenosyl cobinamide phosphate + GDP (R06558, EC 2.7.1.156). Catalysed by adenosylcobinamide kinase / adenosylcobinamide-phosphate guanylyltransferase: cobP.
  Alternative to steps 3-4: Adenosyl cobyrinate hexaamide => Adenosyl cobinamide phosphate. Adenosyl cobyrinate hexaamide + D-1-Aminopropan-2-ol O-phosphate + ATP <=> Adenosyl cobinamide phosphate + ADP + Orthophosphate (R06529, EC 6.3.1.10). Catalysed by cobalamin biosynthesis protein CobC: APA22_22460; adenosylcobinamide-phosphate synthase: cobD_cbiB.
(5) Adenosyl cobinamide phosphate => Adenosine-GDP-cobinamide. Adenosyl cobinamide phosphate + GTP <=> Adenosine-GDP-cobinamide + Diphosphate (R05222, EC 2.7.7.62). Catalysed by adenosylcobinamide kinase / adenosylcobinamide-phosphate guanylyltransferase: cobP.
(6) New starting compound: Dimethylbenzimidazole => N1-(5-Phospho-alpha-D-ribosyl)-5,6-dimethylbenzimidazole. Nicotinate D-ribonucleotide + Dimethylbenzimidazole <=> Nicotinate + N1-(5-Phospho-alpha-D-ribosyl)-5,6-dimethylbenzimidazole + H+ (R04148, EC 2.4.2.21). Catalysed by nicotinate-nucleotide--dimethylbenzimidazole phosphoribosyltransferase: APA22_22430.
(7) N1-(5-Phospho-alpha-D-ribosyl)-5,6-dimethylbenzimidazole => alpha-Ribazole. N1-(5-Phospho-alpha-D-ribosyl)-5,6-dimethylbenzimidazole + H2O <=> alpha-Ribazole + Orthophosphate (R04594, EC 3.1.3.73). Catalysed by alpha-ribazole phosphatase: APA22_22500, APA22_25880.
(8) Adenosine-GDP-cobinamide + alpha-Ribazole => Cobamide coenzyme. Cobamide coenzyme + GMP <=> Adenosine-GDP-cobinamide + alpha-Ribazole (R05223, EC 2.7.8.26). Catalysed by adenosylcobinamide-GDP ribazoletransferase: APA22_22440.

[Pimeloyl-ACP biosynthesis, BioC-BioH pathway, malonyl-ACP => pimeloyl-ACP (module M00572, complete in this genome)]
(1) Malonyl-[acyl-carrier protein] => Malonyl-[acp] methyl ester. Reaction R09543. No gene is listed for this step.
(2) Malonyl-[acp] methyl ester => 3-Ketoglutaryl-[acp] methyl ester. Malonyl-[acp] methyl ester + Malonyl-[acyl-carrier protein] <=> 3-Ketoglutaryl-[acp] methyl ester + CO2 + Acyl-carrier protein (R10115, EC 2.3.1.179). Catalysed by 3-oxoacyl-[acyl-carrier-protein] synthase II: APA22_11730.
(3) 3-Ketoglutaryl-[acp] methyl ester => 3-Hydroxyglutaryl-[acp] methyl ester. 3-Ketoglutaryl-[acp] methyl ester + NADPH + H+ <=> 3-Hydroxyglutaryl-[acp] methyl ester + NADP+ (R10116, EC 1.1.1.100). Catalysed by 3-oxoacyl-[acyl-carrier protein] reductase: APA22_03300, APA22_05720, APA22_11750, APA22_22030, APA22_41590.
(4) 3-Hydroxyglutaryl-[acp] methyl ester => Enoylglutaryl-[acp] methyl ester. 3-Hydroxyglutaryl-[acp] methyl ester <=> Enoylglutaryl-[acp] methyl ester + H2O (R10117, EC 4.2.1.59). Catalysed by 3-hydroxyacyl-[acyl-carrier-protein] dehydratase: fabZ (APA22_06590).
(5) Enoylglutaryl-[acp] methyl ester => Glutaryl-[acp] methyl ester. Enoylglutaryl-[acp] methyl ester + NADPH + H+ <=> Glutaryl-[acp] methyl ester + NADP+ (R10118, EC 1.3.1.10). Catalysed by enoyl-[acyl-carrier protein] reductase I: APA22_11520.
(6) Glutaryl-[acp] methyl ester => 3-Ketopimeloyl-[acp] methyl ester. Glutaryl-[acp] methyl ester + Malonyl-[acyl-carrier protein] <=> 3-Ketopimeloyl-[acp] methyl ester + CO2 + Acyl-carrier protein (R10119, EC 2.3.1.179). Catalysed by 3-oxoacyl-[acyl-carrier-protein] synthase II: APA22_11730.
(7) 3-Ketopimeloyl-[acp] methyl ester => 3-Hydroxypimeloyl-[acp] methyl ester. 3-Ketopimeloyl-[acp] methyl ester + NADPH + H+ <=> 3-Hydroxypimeloyl-[acp] methyl ester + NADP+ (R10120, EC 1.1.1.100). Catalysed by 3-oxoacyl-[acyl-carrier protein] reductase: APA22_03300, APA22_05720, APA22_11750, APA22_22030, APA22_41590.
(8) 3-Hydroxypimeloyl-[acp] methyl ester => Enoylpimeloyl-[acp] methyl ester. 3-Hydroxypimeloyl-[acp] methyl ester <=> Enoylpimeloyl-[acp] methyl ester + H2O (R10121, EC 4.2.1.59). Catalysed by 3-hydroxyacyl-[acyl-carrier-protein] dehydratase: fabZ.
(9) Enoylpimeloyl-[acp] methyl ester => Pimeloyl-[acyl-carrier protein] methyl ester. Enoylpimeloyl-[acp] methyl ester + NADPH + H+ <=> Pimeloyl-[acyl-carrier protein] methyl ester + NADP+ (R10122, EC 1.3.1.10). Catalysed by enoyl-[acyl-carrier protein] reductase I: APA22_11520.
(10) Pimeloyl-[acyl-carrier protein] methyl ester => Pimeloyl-[acyl-carrier protein]. Pimeloyl-[acyl-carrier protein] methyl ester + H2O <=> Pimeloyl-[acyl-carrier protein] + Methanol (R09725, EC 3.1.1.85). Catalysed by pimeloyl-[acyl-carrier protein] methyl ester esterase: APA22_10920.

[Pyrimidine ribonucleotide biosynthesis, UMP => UDP/UTP,CDP/CTP (module M00052, complete in this genome)]
(1) UMP <=> UDP. ATP + UMP <=> ADP + UDP (R00158, EC 2.7.4.22). Catalysed by uridylate kinase: APA22_06500.
(2) UDP <=> UTP. ATP + UDP <=> ADP + UTP (R00156, EC 2.7.4.6). Catalysed by nucleoside-diphosphate kinase: APA22_19610.
(3) UTP => CTP. ATP + UTP + Ammonia <=> ADP + Orthophosphate + CTP (R00571, EC 6.3.4.2). Catalysed by CTP synthase: APA22_12270. Alternatively: ATP + UTP + L-Glutamine + H2O <=> ADP + Orthophosphate + CTP + L-Glutamate (R00573, EC 6.3.4.2). Catalysed by CTP synthase: APA22_12270.
(4) CTP <=> CDP. ATP + CDP <=> ADP + CTP (R00570, EC 2.7.4.6). Catalysed by nucleoside-diphosphate kinase: APA22_19610.

[Coenzyme A biosynthesis, pantothenate => CoA (module M00120, complete in this genome)]
(1) Pantothenate => D-4'-Phosphopantothenate. ATP + Pantothenate <=> ADP + D-4'-Phosphopantothenate (R03018, EC 2.7.1.33). Catalysed by type III pantothenate kinase: baf (APA22_16290).
(2) D-4'-Phosphopantothenate => (R)-4'-Phosphopantothenoyl-L-cysteine. CTP + D-4'-Phosphopantothenate + L-Cysteine <=> CMP + Diphosphate + (R)-4'-Phosphopantothenoyl-L-cysteine (R04231, EC 6.3.2.5). Catalysed by phosphopantothenoylcysteine decarboxylase / phosphopantothenate---cysteine ligase: APA22_12360.
(3) (R)-4'-Phosphopantothenoyl-L-cysteine => Pantetheine 4'-phosphate. (R)-4'-Phosphopantothenoyl-L-cysteine <=> Pantetheine 4'-phosphate + CO2 (R03269, EC 4.1.1.36). Catalysed by phosphopantothenoylcysteine decarboxylase / phosphopantothenate---cysteine ligase: APA22_12360.
(4) Pantetheine 4'-phosphate => Dephospho-CoA. ATP + Pantetheine 4'-phosphate <=> Diphosphate + Dephospho-CoA (R03035, EC 2.7.7.3). Catalysed by pantetheine-phosphate adenylyltransferase: APA22_24310.
(5) Dephospho-CoA => CoA. ATP + Dephospho-CoA <=> ADP + CoA (R00130, EC 2.7.1.24). Catalysed by dephospho-CoA kinase: APA22_08700.

[Biotin biosynthesis, pimeloyl-ACP/CoA => biotin (module M00123, complete in this genome)]
(1) Pimeloyl-[acyl-carrier protein] => 8-Amino-7-oxononanoate. Pimeloyl-[acyl-carrier protein] + L-Alanine <=> 8-Amino-7-oxononanoate + Acyl-carrier protein + CO2 (R10124, EC 2.3.1.47). Catalysed by 8-amino-7-oxononanoate synthase: APA22_10910, APA22_16060.
(2) New starting compound: Pimeloyl-CoA => 8-Amino-7-oxononanoate. Pimeloyl-CoA + L-Alanine <=> 8-Amino-7-oxononanoate + CoA + CO2 (R03210, EC 2.3.1.47). Catalysed by 8-amino-7-oxononanoate synthase: APA22_10910, APA22_16060.
(3) 8-Amino-7-oxononanoate => 7,8-Diaminononanoate. S-Adenosyl-L-methionine + 8-Amino-7-oxononanoate <=> S-Adenosyl-4-methylthio-2-oxobutanoate + 7,8-Diaminononanoate (R03231, EC 2.6.1.62). Catalysed by adenosylmethionine---8-amino-7-oxononanoate aminotransferase: APA22_10900.
(4) 7,8-Diaminononanoate => Dethiobiotin. ATP + 7,8-Diaminononanoate + CO2 <=> ADP + Orthophosphate + Dethiobiotin (R03182, EC 6.3.3.3). Catalysed by dethiobiotin synthetase: APA22_10930.
(5) Dethiobiotin => Biotin. Dethiobiotin + Sulfur donor + 2 S-Adenosyl-L-methionine + 2 e- + 2 H+ <=> Biotin + 2 L-Methionine + 2 5'-Deoxyadenosine (R01078, EC 2.8.1.6). Catalysed by biotin synthase: APA22_11590.

[Molybdenum cofactor biosynthesis, GTP => molybdenum cofactor (module M00880, complete in this genome)]
(1) GTP => (8S)-3',8-Cyclo-7,8-dihydroguanosine 5'-triphosphate. GTP + S-Adenosyl-L-methionine + Reduced acceptor <=> (8S)-3',8-Cyclo-7,8-dihydroguanosine 5'-triphosphate + 5'-Deoxyadenosine + L-Methionine + Acceptor (R09394, EC 4.1.99.22). Catalysed by GTP 3',8-cyclase: APA22_11190.
(2) (8S)-3',8-Cyclo-7,8-dihydroguanosine 5'-triphosphate => Precursor Z. (8S)-3',8-Cyclo-7,8-dihydroguanosine 5'-triphosphate + H2O <=> Precursor Z + Diphosphate (R11372, EC 4.6.1.17). Catalysed by cyclic pyranopterin monophosphate synthase: moaC (APA22_12190).
(3) Precursor Z => Molybdopterin. Precursor Z + 2 Thiocarboxy-[sulfur-carrier protein] <=> Molybdopterin + 2 Sulfur-carrier protein (R09395, EC 2.8.1.12). Catalysed by molybdopterin synthase catalytic subunit: MoeE (APA22_10890).
(4) Molybdopterin => Adenylated molybdopterin. ATP + Molybdopterin <=> Diphosphate + Adenylated molybdopterin (R09726, EC 2.7.7.75). Catalysed by molybdopterin adenylyltransferase: APA22_18430.
(5) Adenylated molybdopterin => Molybdoenzyme molybdenum cofactor. Adenylated molybdopterin + Molybdate <=> Molybdoenzyme molybdenum cofactor + AMP + H2O (R09735, EC 2.10.1.1). Catalysed by molybdopterin molybdotransferase: moeA (APA22_10950), moeA (APA22_14820).

[Adenine ribonucleotide biosynthesis, IMP => ADP,ATP (module M00049, complete in this genome)]
(1) IMP => N6-(1,2-Dicarboxyethyl)-AMP. GTP + IMP + L-Aspartate <=> GDP + Orthophosphate + N6-(1,2-Dicarboxyethyl)-AMP (R01135, EC 6.3.4.4). Catalysed by adenylosuccinate synthase: APA22_03160.
(2) N6-(1,2-Dicarboxyethyl)-AMP => AMP. N6-(1,2-Dicarboxyethyl)-AMP <=> Fumarate + AMP (R01083, EC 4.3.2.2). Catalysed by adenylosuccinate lyase: APA22_12070.
(3) AMP => ADP. ATP + AMP <=> 2 ADP (R00127, EC 2.7.4.3). Catalysed by adenylate kinase: APA22_09520.
(4) ADP => ATP. ATP + NDP <=> ADP + Nucleoside triphosphate (R00331, EC 2.7.4.6). Catalysed by nucleoside-diphosphate kinase: APA22_19610.

[Lipoic acid biosynthesis, plants and bacteria, octanoyl-ACP => dihydrolipoyl-E2/H (module M00881, complete in this genome)]
(1) Octanoyl-[acp] => [Lipoyl-carrier protein E2]-N6-octanoyl-L-lysine. Octanoyl-[acp] + Lipoyl-carrier protein E2 <=> [Lipoyl-carrier protein E2]-N6-octanoyl-L-lysine + Acyl-carrier protein (R12427, EC 2.3.1.181). Catalysed by lipoyl(octanoyl) transferase: APA22_11150.
(2) [Lipoyl-carrier protein E2]-N6-octanoyl-L-lysine => Enzyme N6-(dihydrolipoyl)lysine. [Lipoyl-carrier protein E2]-N6-octanoyl-L-lysine + [Fe-S] cluster scaffold protein carrying a [4Fe-4S]2+ cluster + 2 S-Adenosyl-L-methionine + 2 Reduced [2Fe-2S] ferredoxin + 8 H+ <=> Enzyme N6-(dihydrolipoyl)lysine + [Fe-S] cluster scaffold protein + 2 Hydrogen sulfide + 4 Fe2+ + 2 L-Methionine + 2 5'-Deoxyadenosine + 2 Oxidized [2Fe-2S] ferredoxin (R12423, EC 2.8.1.8). Catalysed by lipoyl synthase: APA22_12140.
(3) From the substrate of step 1: Octanoyl-[acp] => [Glycine cleavage system H]-N6-octanoyl-L-lysine. Octanoyl-[acp] + Glycine cleavage system H <=> [Glycine cleavage system H]-N6-octanoyl-L-lysine + Acyl-carrier protein (R12428, EC 2.3.1.181). Catalysed by lipoyl(octanoyl) transferase: APA22_11150.
(4) [Glycine cleavage system H]-N6-octanoyl-L-lysine => Dihydrolipoylprotein. [Glycine cleavage system H]-N6-octanoyl-L-lysine + [Fe-S] cluster scaffold protein carrying a [4Fe-4S]2+ cluster + 2 S-Adenosyl-L-methionine + 2 Reduced [2Fe-2S] ferredoxin + 8 H+ <=> Dihydrolipoylprotein + [Fe-S] cluster scaffold protein + 2 Hydrogen sulfide + 4 Fe2+ + 2 L-Methionine + 2 5'-Deoxyadenosine + 2 Oxidized [2Fe-2S] ferredoxin (R12424, EC 2.8.1.8). Catalysed by lipoyl synthase: APA22_12140.

[Glutathione biosynthesis, glutamate => glutathione (module M00118, complete in this genome)]
(1) L-Glutamate => gamma-L-Glutamyl-L-cysteine. ATP + L-Glutamate + L-Cysteine <=> ADP + Orthophosphate + gamma-L-Glutamyl-L-cysteine (R00894, EC 6.3.2.2). Catalysed by glutamate---cysteine ligase: APA22_17270.
(2) gamma-L-Glutamyl-L-cysteine => Glutathione. ATP + gamma-L-Glutamyl-L-cysteine + Glycine <=> ADP + Orthophosphate + Glutathione (R00497, EC 6.3.2.3). Catalysed by glutathione synthase: APA22_16860.

[Cobalamin biosynthesis, anaerobic, uroporphyrinogen III => sirohydrochlorin => cobyrinate a,c-diamide (module M00924, partly present)]
(1) Uroporphyrinogen III => Precorrin 2. 2 S-Adenosyl-L-methionine + Uroporphyrinogen III <=> 2 S-Adenosyl-L-homocysteine + Precorrin 2 (R03194, EC 2.1.1.107). Catalysed by uroporphyrin-III C-methyltransferase / precorrin-2 dehydrogenase / sirohydrochlorin ferrochelatase: APA22_21940.
(2) Precorrin 2 => Sirohydrochlorin. Precorrin 2 + NAD+ <=> Sirohydrochlorin + NADH + H+ (R03947, EC 1.3.1.76). Catalysed by uroporphyrin-III C-methyltransferase / precorrin-2 dehydrogenase / sirohydrochlorin ferrochelatase: APA22_21940.
(3) Sirohydrochlorin => Cobalt-sirohydrochlorin. Reaction R05807. No gene is listed for this step.
(4) Cobalt-sirohydrochlorin => Cobalt-factor III. Cobalt-sirohydrochlorin + S-Adenosyl-L-methionine <=> Cobalt-factor III + S-Adenosyl-L-homocysteine (R05808, EC 2.1.1.151). Catalysed by precorrin-2/cobalt-factor-2 C20-methyltransferase: APA22_14540.
(5) Cobalt-factor III => Cobalt-precorrin 4. S-Adenosyl-L-methionine + Cobalt-factor III + Reduced acceptor <=> S-Adenosyl-L-homocysteine + Cobalt-precorrin 4 + Acceptor (R11580, EC 2.1.1.272). Catalysed by precorrin-3B C17-methyltransferase / cobalt-factor III methyltransferase: APA22_14530.
(6) Cobalt-precorrin 4 => Cobalt-precorrin 5A. Cobalt-precorrin 4 + S-Adenosyl-L-methionine <=> Cobalt-precorrin 5A + S-Adenosyl-L-homocysteine (R05810, EC 2.1.1.271). Catalysed by precorrin-4/cobalt-precorrin-4 C11-methyltransferase: APA22_14490.
(7) Cobalt-precorrin 5A => Cobalt-precorrin 5B. Cobalt-precorrin 5A + H2O <=> Cobalt-precorrin 5B + Acetaldehyde (R07772, EC 3.7.1.12). Catalysed by cobalt-precorrin 5A hydrolase: cbiG (APA22_14500).
(8) Cobalt-precorrin 5B => Cobalt-precorrin 6. Cobalt-precorrin 5B + S-Adenosyl-L-methionine <=> Cobalt-precorrin 6 + S-Adenosyl-L-homocysteine (R07773, EC 2.1.1.195). Catalysed by cobalt-precorrin-5B (C1)-methyltransferase: cbiD (APA22_14480).
(9) Cobalt-precorrin 6 => Cobalt-dihydro-precorrin 6. Cobalt-precorrin 6 + NADH + H+ <=> Cobalt-dihydro-precorrin 6 + NAD+ (R05812, EC 1.3.1.106). Catalysed by precorrin-6A/cobalt-precorrin-6A reductase: APA22_14520.
(10) Cobalt-dihydro-precorrin 6 => Cobalt-precorrin 7. Cobalt-dihydro-precorrin 6 + S-Adenosyl-L-methionine <=> Cobalt-precorrin 7 + S-Adenosyl-L-homocysteine + CO2 (R07774, EC 2.1.1.196). Catalysed by precorrin-6B C5,15-methyltransferase / cobalt-precorrin-6B C5,C15-methyltransferase: APA22_14510.
(11) Cobalt-precorrin 7 => Cobalt-precorrin 8. Cobalt-precorrin 7 + S-Adenosyl-L-methionine <=> Cobalt-precorrin 8 + S-Adenosyl-L-homocysteine (R07775, EC 2.1.1.289). Catalysed by precorrin-6B C5,15-methyltransferase / cobalt-precorrin-6B C5,C15-methyltransferase: APA22_14510.
(12) Cobalt-precorrin 8 <=> Cobyrinate (R05814, EC 5.4.99.60). Catalysed by precorrin-8X/cobalt-precorrin-8 methylmutase: cobH (APA22_14550).
(13) Cobyrinate => Cob(II)yrinate a,c diamide. Cobyrinate + 2 L-Glutamine + 2 ATP + 2 H2O <=> Cob(II)yrinate a,c diamide + 2 L-Glutamate + 2 ADP + 2 Orthophosphate (R05815, EC 6.3.5.11). Catalysed by cobyrinic acid a,c-diamide synthase: cbiA (APA22_22510).

[Cobalamin biosynthesis, aerobic, uroporphyrinogen III => precorrin 2 => cobyrinate a,c-diamide (module M00925, partly present)]
(1) Uroporphyrinogen III => Precorrin 2. Reaction R03194 (APA22_21940), as in step 1 of module M00924.
(2) Precorrin 2 => Precorrin 3A. S-Adenosyl-L-methionine + Precorrin 2 <=> S-Adenosyl-L-homocysteine + Precorrin 3A + H+ (R03948, EC 2.1.1.130). Catalysed by precorrin-2/cobalt-factor-2 C20-methyltransferase: APA22_14540.
(3) Precorrin 3A => Precorrin 3B. Precorrin 3A + Oxygen + NADH + H+ <=> Precorrin 3B + NAD+ + H2O (R05217, EC 1.14.13.83). Catalysed by precorrin-3B synthase: cobG (APA22_14560).
(4) Precorrin 3B => Precorrin 4. S-Adenosyl-L-methionine + Precorrin 3B <=> S-Adenosyl-L-homocysteine + Precorrin 4 (R05180, EC 2.1.1.131). Catalysed by precorrin-3B C17-methyltransferase / cobalt-factor III methyltransferase: APA22_14530.
(5) Precorrin 4 => Precorrin 5. S-Adenosyl-L-methionine + Precorrin 4 <=> S-Adenosyl-L-homocysteine + Precorrin 5 (R05181, EC 2.1.1.133). Catalysed by precorrin-4/cobalt-precorrin-4 C11-methyltransferase: APA22_14490.
(6) Precorrin 5 => Precorrin 6X. Reaction R05219. No gene is listed for this step.
(7) Precorrin 6X => Precorrin 6Y. Precorrin 6Y + NADP+ <=> Precorrin 6X + NADPH + H+ (R05150, EC 1.3.1.54). Catalysed by precorrin-6A/cobalt-precorrin-6A reductase: APA22_14520.
(8) Precorrin 6Y => Precorrin 8X. 2 S-Adenosyl-L-methionine + Precorrin 6Y <=> 2 S-Adenosyl-L-homocysteine + Precorrin 8X + CO2 (R05149, EC 2.1.1.132). Catalysed by precorrin-6B C5,15-methyltransferase / cobalt-precorrin-6B C5,C15-methyltransferase: APA22_14510.
(9) Precorrin 8X <=> Hydrogenobyrinate (R05177, EC 5.4.99.61). Catalysed by precorrin-8X/cobalt-precorrin-8 methylmutase: cobH.
(10) Hydrogenobyrinate => Hydrogenobyrinate a,c diamide. Hydrogenobyrinate + 2 L-Glutamine + 2 ATP + 2 H2O <=> Hydrogenobyrinate a,c diamide + 2 Orthophosphate + 2 L-Glutamate + 2 ADP (R05224, EC 6.3.5.9). Catalysed by cobyrinic acid a,c-diamide synthase: cbiA.
(11) Hydrogenobyrinate a,c diamide => Cob(II)yrinate a,c diamide. Hydrogenobyrinate a,c diamide + Cobalt ion + ATP + H2O <=> Cob(II)yrinate a,c diamide + Orthophosphate + ADP + H+ (R05227, EC 6.6.1.2). Catalysed by cobaltochelatase CobN: cobN (APA22_22520); cobaltochelatase CobS: cobS (APA22_11110); cobaltochelatase CobT: cobT (APA22_11100).

[Heme biosynthesis, plants and bacteria, glutamate => heme (module M00121, partly present)]
(1) L-Glutamate => L-Glutamyl-tRNA(Glu). tRNA(Glu) + L-Glutamate + ATP <=> L-Glutamyl-tRNA(Glu) + Diphosphate + AMP (R05578, EC 6.1.1.17). Catalysed by glutamyl-tRNA synthetase: APA22_07620, APA22_19180.
(2) L-Glutamyl-tRNA(Glu) => (S)-4-Amino-5-oxopentanoate. Reaction R04109. No gene is listed for this step.
(3) (S)-4-Amino-5-oxopentanoate => 5-Aminolevulinate. Reaction R02272. No gene is listed for this step.
(4) 5-Aminolevulinate => Porphobilinogen. 2 5-Aminolevulinate <=> Porphobilinogen + 2 H2O (R00036, EC 4.2.1.24). Catalysed by porphobilinogen synthase: APA22_19380.
(5) Porphobilinogen => Hydroxymethylbilane. 4 Porphobilinogen + H2O <=> Hydroxymethylbilane + 4 Ammonia (R00084, EC 2.5.1.61). Catalysed by hydroxymethylbilane synthase: APA22_07970.
(6) Hydroxymethylbilane => Uroporphyrinogen III. Hydroxymethylbilane <=> Uroporphyrinogen III + H2O (R03165, EC 4.2.1.75). Catalysed by uroporphyrinogen-III synthase: APA22_07980.
(7) Uroporphyrinogen III => Coproporphyrinogen III. Uroporphyrinogen III <=> Coproporphyrinogen III + 4 CO2 (R03197, EC 4.1.1.37). Catalysed by uroporphyrinogen decarboxylase: APA22_26790.
(8) Coproporphyrinogen III => Protoporphyrinogen IX. Coproporphyrinogen III + Oxygen <=> Protoporphyrinogen IX + 2 CO2 + 2 H2O (R03220, EC 1.3.3.3). Catalysed by coproporphyrinogen III oxidase: APA22_08060. Alternatively: Coproporphyrinogen III + 2 S-Adenosyl-L-methionine <=> Protoporphyrinogen IX + 2 CO2 + 2 L-Methionine + 2 5'-Deoxyadenosine (R06895, EC 1.3.98.3). Catalysed by oxygen-independent coproporphyrinogen III oxidase: APA22_25630.
(9) Protoporphyrinogen IX => Protoporphyrin. Protoporphyrinogen IX + 3 Acceptor <=> Protoporphyrin + 3 Reduced acceptor (R12605, EC 1.3.99.-). Catalysed by protoporphyrinogen IX oxidase: APA22_26770.
(10) Protoporphyrin => Heme. Protoporphyrin + Fe2+ <=> Heme + 2 H+ (R00310, EC 4.98.1.1). Catalysed by protoporphyrin/coproporphyrin ferrochelatase: APA22_25420.

[Riboflavin biosynthesis, plants and bacteria, GTP => riboflavin/FMN/FAD (module M00125, partly present)]
(1) GTP => 2,5-Diamino-6-(5-phospho-D-ribosylamino)pyrimidin-4(3H)-one. GTP + 4 H2O <=> Formate + 2,5-Diamino-6-(5-phospho-D-ribosylamino)pyrimidin-4(3H)-one + 2 Orthophosphate (R00425, EC 3.5.4.25). Catalysed by 3,4-dihydroxy 2-butanone 4-phosphate synthase / GTP cyclohydrolase II: APA22_18560.
